Pseudomonas_aeruginosa_X9820_SEED_model (liaochen1988/Source_code_for_Pseudomonas_Metabolomics_Paper): D-Glutamine and D-glutamate metabolism
Organism: Pseudomonas aeruginosa
4 reactions and 4 genes.
The model file names no subsystems; reactions are grouped by the subsystem or pathway that their identifiers have in BiGG, VMH, KEGG or MetaCyc, so a group may be only a fragment of its pathway.

1. glutamate racemase, EC 5.1.1.3
   L-Glutamate <=> D-Glutamate  (cytosol_0)
   Genes: fig|287.6627.peg.5047 or fig|287.6627.peg.5704

2. D glutamate hydro lyase cyclizing 5 oxo D proline forming, EC 4.2.1.48
   D-Glutamate <=> H2O + 5-Oxo-D-proline  (cytosol_0)
   Genes: fig|287.6627.peg.1830 or fig|287.6627.peg.1496

3. UDP-N-acetylmuramoyl-L-alanine:D-glutamate ligase(ADP-forming), EC 6.3.2.9
   ATP + D-Glutamate + UDP-N-acetylmuramoyl-L-alanine => Phosphate + H+ + ADP + UDP-N-acetylmuramoyl-L-alanyl-D-glutamate  (cytosol_0)
   Genes: unknown gene

4. UDP-N-acetylmuramate:L-alanine ligase (ADP-forming), EC 6.3.2.8
   ATP + L-Alanine + UDP-MurNAc => UDP-N-acetylmuramoyl-L-alanine + ADP + H+ + Phosphate  (cytosol_0)
   Genes: unknown gene

Genes: fig|287.6627.peg.1830, fig|287.6627.peg.1496, fig|287.6627.peg.5047, fig|287.6627.peg.5704